Lactobacillus plantarum strain NL42 (Tjmoutinho/Lactobacillus): Propanoate metabolism
Organism: Lactiplantibacillus plantarum
8 reactions and 13 genes.
The model file names no subsystems; reactions are grouped by the subsystem or pathway that their identifiers have in BiGG, VMH, KEGG or MetaCyc, so a group may be only a fragment of its pathway.

1. (S)-2-Methyl-3-oxopropanoyl-CoA:pyruvate carboxyltransferase (rxn00678_c), EC 2.1.3.1
   Pyruvate + D-methylmalonyl-CoA <-> Oxaloacetate + Propionyl-CoA  (cytosol)
   Genes: 1590_._146_._peg_._2319

2. Malonyl-CoA:pyruvate carboxytransferase (rxn00258_c), EC 2.1.3.1
   Pyruvate + Malonyl-CoA <-> Acetyl-CoA + Oxaloacetate  (cytosol)
   Genes: 1590_._146_._peg_._2319

3. propanoyl-CoA:formate C-propanoyltransferase (rxn04794_c), EC 2.3.1.-, 2.3.1.54
   CoA + 2-Oxobutyrate <-> Formate + Propionyl-CoA  (cytosol)
   Genes: 1590_._146_._peg_._2802

4. propanoyl-CoA:phosphate propanoyltransferase (rxn00670_c), EC 2.3.1.-, 2.3.1.222, 2.3.1.8
   Phosphate + Propionyl-CoA <-> CoA + Propionyl phosphate  (cytosol)
   Genes: 1590_._146_._peg_._630

5. ATP:propanoate phosphotransferase (rxn00985_c), EC 2.7.2.1, 2.7.2.15
   ATP + Propionate <-> ADP + Propionyl phosphate  (cytosol)
   Genes: 1590_._146_._peg_._1935 or 1590_._146_._peg_._201 or 1590_._146_._peg_._290

6. 3-oxopropanoate:NADP+ oxidoreductase (CoA-malonylating) (rxn00532_c), EC 1.2.1.-, 1.2.1.18, 1.2.1.75
   NADP + CoA + 3-Oxopropanoate <-> NADPH + H+ + Malonyl-CoA  (cytosol)
   Genes: 1590_._146_._peg_._2222

7. Propane-1,3-diol:NAD+ 1-oxidoreductase (rxn01710_c), EC 1.1.1.1, 1.1.1.202
   NADH + H+ + Propanal <-> NAD + Optal  (cytosol)
   Genes: 1590_._146_._peg_._2619

8. 2-Hydroxybutyrate:NAD+ oxidoreductase (rxn00741_c), EC 1.1.1.27
   NAD + 2-Hydroxybutyrate <-> NADH + H+ + 2-Oxobutyrate  (cytosol)
   Genes: 1590_._146_._peg_._1017 or 1590_._146_._peg_._2033 or 1590_._146_._peg_._334 or 1590_._146_._peg_._440 or 1590_._146_._peg_._880

Genes: 1590_._146_._peg_._2319, 1590_._146_._peg_._2802, 1590_._146_._peg_._2222, 1590_._146_._peg_._630, 1590_._146_._peg_._1935, 1590_._146_._peg_._201, 1590_._146_._peg_._290, 1590_._146_._peg_._2619, 1590_._146_._peg_._1017, 1590_._146_._peg_._2033, 1590_._146_._peg_._334, 1590_._146_._peg_._440, 1590_._146_._peg_._880